# Cardiolipin Biosynthesis CL(8:0/8:0/i-12:0/24:0) (SMP0288721)

Organism: Homo sapiens
Category: Metabolite Pathway / Metabolic

## Description
Cardiolipin (CL) is an important component of the inner mitochondrial membrane where it constitutes about 20% of the total lipid composition. It is essential for the optimal function of numerous enzymes that are involved in mitochondrial energy metabolism (Wikipedia). Cardiolipin biosynthesis occurs mainly in the mitochondria, but there also exists an alternative synthesis route for CDP-diacylglycerol that takes place in the endoplasmic reticulum. This second route may supplement this pathway. All membrane-localized enzymes are coloured dark green in the image. First, dihydroxyacetone phosphate (or glycerone phosphate) from glycolysis is used by the cytosolic enzyme glycerol-3-phosphate dehydrogenase [NAD(+)] to synthesize sn-glycerol 3-phosphate. Second, the mitochondrial outer membrane enzyme glycerol-3-phosphate acyltransferase esterifies an acyl-group to the sn-1 position of sn-glycerol 3-phosphate to form 1-acyl-sn-glycerol 3-phosphate (lysophosphatidic acid or LPA). Third, the enzyme 1-acyl-sn-glycerol-3-phosphate acyltransferase converts LPA into phosphatidic acid (PA or 1,2-diacyl-sn-glycerol 3-phosphate) by esterifying an acyl-group to the sn-2 position of the glycerol backbone. PA is then transferred to the inner mitochondrial membrane to continue cardiolipin synthesis. Fourth, magnesium-dependent phosphatidate cytidylyltransferase catalyzes the conversion of PA into CDP-diacylglycerol. Fifth, CDP-diacylglycerol--glycerol-3-phosphate 3-phosphatidyltransferase synthesizes phosphatidylglycerophosphate (PGP). Sixth, phosphatidylglycerophosphatase and protein-tyrosine phosphatase dephosphorylates PGP to form phosphatidylglycerol (PG). Last, cardiolipin synthase catalyzes the synthesis of cardiolipin by transferring a phosphatidyl group from a second CDP-diacylglycerol to PG. It requires a divalent metal cation cofactor.

## Reactions among these elements
1. Dihydroxyacetone phosphate + NADH => Glycerol 3-phosphate + NAD; catalyst: Glycerol-3-phosphate dehydrogenase [NAD(+)], cytoplasmic (GPD1)
2. Octanoyl-CoA + Glycerol 3-phosphate => Coenzyme A + LysoPA(8:0/0:0); catalyst: Glycerol-3-phosphate acyltransferase (GPAM)
3. LysoPA(8:0/0:0) + Octanoyl-CoA => Coenzyme A + PA(8:0/8:0); catalyst: 1-Acyl-sn-glycerol-3-phosphate acyltransferase epsilon

## Proteins
Glycerol-3-phosphate dehydrogenase [NAD(+)], cytoplasmic (GPD1, P21695); 1-Acyl-sn-glycerol-3-phosphate acyltransferase epsilon (AGPAT5, Q9NUQ2); Phosphatidate cytidylyltransferase 2 (CDS2, O95674); CDP-diacylglycerol--glycerol-3-phosphate 3-phosphatidyltransferase, mitochondrial (PGS1, Q32NB8); Phosphatidylglycerophosphatase and protein-tyrosine phosphatase 1 (PTPMT1, Q8WUK0); Cardiolipin synthase (CRLS1, Q9UJA2); Glycerol-3-phosphate acyltransferase

## Genes in the diagram
GPAM

## Metabolites
Coenzyme A; Cytidine monophosphate; Cytidine triphosphate; Dihydroxyacetone phosphate; Glycerol 3-phosphate; Hydrogen Ion; LysoPA(8:0/0:0); NAD; NADH; Octanoyl-CoA; PA(8:0/8:0); PG(16:0/16:0); Phosphate; Pyrophosphate; Water

## References
PMID 16678169, PMID 21173190, PMID 22409430, PMID 18238778, PMID 16460752, PMID 24549054, PMID 7772607, PMID 14702039, PMID 17974005